Lipids in Emergencia timonensis SN18
Subsystem of EMBL GEMs Emergencia timonensis SN18, a genome-scale metabolic model of Emergencia timonensis SN18. It holds 5 reactions and 2 genes.
The model file names no subsystems; reactions are grouped by the subsystem or pathway that their identifiers have in BiGG, VMH, KEGG or MetaCyc, so a group may be only a fragment of its pathway.

reaction | equation | compartment | EC | gene rule | PMID
ACACT5r_1: Acetyl CoA C acyltransferase  decanoyl CoA | Acetyl-CoA + Decanoyl CoA ⇌ 3-Oxododecanoyl-CoA + CoA | cytosol | 2.3.1.16 | - | -
ACACT6r_1: Acetyl CoA C acyltransferase  dodecanoyl CoA | Acetyl-CoA + Dodecanoyl CoA n C120CoA ⇌ 3-Oxotetradecanoyl-CoA + CoA | cytosol | - | - | -
ACOAD20: Acyl CoA dehydrogenase  2 methylbutnoyl CoA | O2 + 2 2-Methylbutanoyl-CoA → 2 H2O + 2 Trans-2-Methylbut-2-enoyl-CoA | cytosol | 1.3.99.2 | - | -
ACOAD4_1: Acyl CoA dehydrogenase  decanoyl CoA | NAD+ + Decanoyl CoA ⇌ Trans-Dec-2-enoyl-CoA + H+ + NADH | cytosol | 1.1.1, 1.3.99.3 | BN6539_RS21355 or BN6539_RS23565 | -
ACOAD5_1: Acyl CoA dehydrogenase  dodecanoyl CoA | NAD+ + Dodecanoyl CoA n C120CoA ⇌ H+ + NADH + Trans Dodec 2 enoyl CoA | cytosol | - | BN6539_RS21355 or BN6539_RS23565 | -